AGORA2 Staphylococcus aureus M1367: Butanoate metabolism
Organism: Staphylococcus aureus M1367
5 reactions and 5 genes.

reaction | equation | compartment | EC | gene rule | PMID
ACLDC: acetolactate decarboxylase | (S)-2-Acetolactate + H+ -> (R)-Acetoin + CO2 | cytosol | 4.1.1.5 | U7Y_RS14690 or U7Y_RS12775 | -
ACTNDH: acetoin dehydrogenase complex | (R)-Acetoin + CoA + NAD+ <-> Acetaldehyde + Acetyl-CoA + H+ + NADH | cytosol | 2.3.1.190 | - | -
BTDD_RR: R R butanediol dehydrogenase | R R 2 3 Butanediol + NAD+ <-> (R)-Acetoin + H+ + NADH | cytosol | 1.1.1.4 | U7Y_RS15785 | -
ACOAD1: acyl-CoA dehydrogenase (butanoyl-CoA) | crotonoyl-CoA(4-) + H+ + NADH <-> Butanoyl-CoA + NAD+ | cytosol | 1.3.8.1 | U7Y_RS13145 or U7Y_RS16025 | -
ACOAD2: acyl-CoA dehydrogenase (hexanoyl-CoA) | H+ + trans-Hex-2-enoyl-CoA + NADH <-> Hexanoyl-CoA (n-C6:0CoA) + NAD+ | cytosol | 1.3.8.1 | U7Y_RS16025 or U7Y_RS13145 | -

Genes: U7Y_RS14690, U7Y_RS12775, U7Y_RS13145, U7Y_RS16025, U7Y_RS15785